Pathway: Degradation of aromatic compounds - Vigna unguiculata (cowpea)
KEGG pathway vun01220
Organism: Vigna unguiculata (cowpea) (Eukaryotes > Plants > Eudicots > Pea family)
Derived from the reference map by orthology, which does not show that the pathway is active here.
Class: Pathway map

## Reactions
- trans-Cinnamate => 4-Coumarate. trans-Cinnamate + [Reduced NADPH---hemoprotein reductase] + Oxygen <=> 4-Coumarate + [Oxidized NADPH---hemoprotein reductase] + H2O (R02253, EC 1.14.14.91). Catalysed by trans-cinnamate 4-monooxygenase: 114187493, 114189889, 114193905.
- 6-Hydroxyhexanoic acid => Adipate semialdehyde. 6-Hydroxyhexanoic acid + NADP+ <=> Adipate semialdehyde + NADPH + H+ (R05231, EC 1.1.1.2). Catalysed by alcohol dehydrogenase (NADP+): 114165104, 114165875, 114166175, 114167114, 114167207, 114167461, 114167471, 114183291, 114185422.
- 1-Hydroxymethylnaphthalene => 1-Naphthaldehyde. 1-Hydroxymethylnaphthalene + NAD+ <=> 1-Naphthaldehyde + NADH + H+ (R06917, EC 1.1.1.1). Catalysed by S-(hydroxymethyl)glutathione dehydrogenase / alcohol dehydrogenase: 114162918, 114169679, 114187545, 114187869, 114190551, 114195669.
- (2-Naphthyl)methanol => 2-Naphthaldehyde. (2-Naphthyl)methanol + NAD+ <=> 2-Naphthaldehyde + NADH + H+ (R06927, EC 1.1.1.1). Catalysed by S-(hydroxymethyl)glutathione dehydrogenase / alcohol dehydrogenase: 114162918, 114169679, 114187545, 114187869, 114190551, 114195669.
- Cinnamoyl-CoA => p-Coumaroyl-CoA. Cinnamoyl-CoA + [Reduced NADPH---hemoprotein reductase] + Oxygen <=> p-Coumaroyl-CoA + [Oxidized NADPH---hemoprotein reductase] + H2O (R08815, EC 1.14.14.91). Catalysed by trans-cinnamate 4-monooxygenase: 114187493, 114189889, 114193905.
